Reactions with no subsystem in an organism or community that the file does not name
Subsystem of E. coli iJR904 (bioasp/meneco-pp), a genome-scale metabolic model of an organism or community that the file does not name. It holds 16 reactions.

reaction | equation | compartment | EC | gene rule | PMID
DSBDR: DsbD reductase | Fused thiol:disulfide interchange protein (oxidized) + Reduced thioredoxin → Fused thiol:disulfide interchange protein (reduced) + Oxidized thioredoxin | cytosol | - | - | -
DSBGGT: DsbG:glutathione thiotransferase | Periplasmic disulfide isomerase/thiol-disulphide oxidase (oxidized) + 2 Reduced glutathione → Oxidized glutathione + Periplasmic disulfide isomerase/thiol-disulphide oxidase (reduced) | periplasm | - | - | -
FLDR: Flavodoxin reductase (NADPH) | Flavodoxin (oxidized) - obsolete + H+ + NADPH → NADP+ + Flavodoxin (reduced) - obsolete | cytosol | 1.19.1.1, 1.19.1. | - | -
GRXR: Glutaredoxin reductase | Glutaredoxin (oxidized) + 2 Reduced glutathione → Glutaredoxin (reduced) + Oxidized glutathione | cytosol | 1.8.4.2 | - | -
KAT2 | 3-Oxohexanoyl-CoA + CoA → Butanoyl-CoA + Acetyl-CoA | cytosol | - | - | -
KAT3 | 3-Oxooctanoyl-CoA + CoA → Hexanoyl-CoA (n-C6:0CoA) + Acetyl-CoA | cytosol | - | - | -
KAT4 | 3-Oxodecanoyl-CoA + CoA → Octanoyl-CoA (n-C8:0CoA) + Acetyl-CoA | cytosol | - | - | -
KAT5 | 3-Oxododecanoyl-CoA + CoA → Decanoyl-CoA (n-C10:0CoA) + Acetyl-CoA | cytosol | - | - | -
KAT6 | 3-Oxotetradecanoyl-CoA + CoA → Dodecanoyl-CoA (n-C12:0CoA) + Acetyl-CoA | cytosol | - | - | -
KAT7 | 3-Oxohexadecanoyl-CoA + CoA → Tetradecanoyl-CoA (n-C14:0CoA) + Acetyl-CoA | cytosol | - | - | -
KAT8 | 3oodcoa + CoA → Palmitoyl-CoA (n-C16:0CoA) + Acetyl-CoA | cytosol | - | - | -
ODECOAI | Octadecenoyl-CoA (n-C18:1CoA) → Trans-Octadec-2-enoyl-CoA | cytosol | - | - | -
PPTHpp: Phosphonate hydrogenase (periplasm) | H2O + Phosphonate → Hydrogen + Phosphate | periplasm | - | - | -
SPODMpp: Superoxide dismutase | 2 H+ + 2 Superoxide anion → Hydrogen peroxide + O2 | periplasm | 1.15.1.1 | - | -
TDECOAI | Tetradecenoyl-CoA (n-C14:1CoA) → Trans-Tetradec-2-enoyl-CoA | cytosol | - | - | -
VPAMT | 3-Methyl-2-oxobutanoate + ala-L → Pyruvate + val-L | cytosol | - | - | -